1655.52 (emmamglass/Bacterial_Pathogens_GENRE_Database): beta-Alanine metabolism
Organism: Actinomyces naeslundii
6 reactions and 8 genes.
The model file names no subsystems; reactions are grouped by the subsystem or pathway that their identifiers have in BiGG, VMH, KEGG or MetaCyc, so a group may be only a fragment of its pathway.
Gene identifiers with a prefix, such as ane:AN27039_0440, appear to be sequence matches in KEGG and can belong to other species.

1. L-Aspartate 1-Carboxy-Lyase (Beta-Alanine-Forming), EC 4.1.1.11, 4.1.1.15
   L-Aspartate + H+ → beta-Alanine + CO2  (cytosol)
   Genes: ane:AN27039_0440

2. Pantoate:Beta-Alanine Ligase (Amp-Forming), EC 6.3.2.1
   ATP + beta-Alanine + Pantoate → PAN + PPi + AMP + 2 H+  (cytosol)
   Genes: aos:AXE84_02640 or ane:AN27039_0441

3. 3-Aminopropanoate:2-oxoglutarate aminotransferase, EC 2.6.1.19, 2.6.1.55
   2-Oxoglutarate + beta-Alanine ⇌ L-Glutamate + 3-Oxopropanoate  (cytosol)
   Genes: ane:AN27039_0413 or aos:AXE84_02550

4. 3-Oxopropanoate:NAD+ oxidoreductase (decarboxylating,, EC 1.2.1.18, 1.2.1.27
   3-Oxopropanoate + NAD + CoA ⇌ NADH + CO2 + Acetyl-CoA  (cytosol)
   Genes: ane:AN27039_0189 or aos:AXE84_01640

5. 3-Oxopropanoate:NADP+ oxidoreductase (decarboxylating,, EC 1.2.1.18
   NADP + CoA + 3-Oxopropanoate ⇌ NADPH + CO2 + Acetyl-CoA  (cytosol)
   Genes: ane:AN27039_0189 or aos:AXE84_01640

6. 3-Hydroxypropionyl-CoA hydro-lyase, EC 4.2.1.116, 4.2.1.17
   3-Hydroxypropanoyl-CoA ⇌ Acrylyl-CoA + H2O  (cytosol)
   Genes: dex:HWD60_13890